Cardiolipin Biosynthesis CL(i-12:0/13:0/16:0/i-16:0) (SMP0669493)

Organism: Rattus norvegicus
Category: Metabolite Pathway / Metabolic
Propagated by homology from SMP0227938

Description:
Cardiolipin (CL) is an important component of the inner mitochondrial membrane where it constitutes about 20% of the total lipid composition. It is essential for the optimal function of numerous enzymes that are involved in mitochondrial energy metabolism (Wikipedia). Cardiolipin biosynthesis occurs mainly in the mitochondria, but there also exists an alternative synthesis route for CDP-diacylglycerol that takes place in the endoplasmic reticulum. This second route may supplement this pathway. All membrane-localized enzymes are coloured dark green in the image. First, dihydroxyacetone phosphate (or glycerone phosphate) from glycolysis is used by the cytosolic enzyme glycerol-3-phosphate dehydrogenase [NAD(+)] to synthesize sn-glycerol 3-phosphate. Second, the mitochondrial outer membrane enzyme glycerol-3-phosphate acyltransferase esterifies an acyl-group to the sn-1 position of sn-glycerol 3-phosphate to form 1-acyl-sn-glycerol 3-phosphate (lysophosphatidic acid or LPA). Third, the enzyme 1-acyl-sn-glycerol-3-phosphate acyltransferase converts LPA into phosphatidic acid (PA or 1,2-diacyl-sn-glycerol 3-phosphate) by esterifying an acyl-group to the sn-2 position of the glycerol backbone. PA is then transferred to the inner mitochondrial membrane to continue cardiolipin synthesis. Fourth, magnesium-dependent phosphatidate cytidylyltransferase catalyzes the conversion of PA into CDP-diacylglycerol. Fifth, CDP-diacylglycerol--glycerol-3-phosphate 3-phosphatidyltransferase synthesizes phosphatidylglycerophosphate (PGP). Sixth, phosphatidylglycerophosphatase and protein-tyrosine phosphatase dephosphorylates PGP to form phosphatidylglycerol (PG). Last, cardiolipin synthase catalyzes the synthesis of cardiolipin by transferring a phosphatidyl group from a second CDP-diacylglycerol to PG. It requires a divalent metal cation cofactor.

References:
PMID 15057822, PMID 22673903, PMID 15489334, PMID 15632090